A KEGG organism pathway
Organism: Metapseudomonas lalkuanensis (Prokaryotes > Bacteria > other Gammaproteobacteria > Metapseudomonas) (part 2 of 3)
Derived from the reference map by orthology, which does not show that the pathway is active here.

Reaction sequence 18 (genes listed for only part of it):
4. 4-(Cytidine 5'-diphospho)-2-C-methyl-D-erythritol <=> 2-Phospho-4-(cytidine 5'-diphospho)-2-C-methyl-D-erythritol. 4-(Cytidine 5'-diphospho)-2-C-methyl-D-erythritol + ATP <=> 2-Phospho-4-(cytidine 5'-diphospho)-2-C-methyl-D-erythritol + ADP (R05634, EC 2.7.1.148). Catalysed by 4-diphosphocytidyl-2-C-methyl-D-erythritol kinase: ispE (FXN65_23270).
5. 2-Phospho-4-(cytidine 5'-diphospho)-2-C-methyl-D-erythritol <=> 2-C-Methyl-D-erythritol 2,4-cyclodiphosphate. 2-Phospho-4-(cytidine 5'-diphospho)-2-C-methyl-D-erythritol <=> 2-C-Methyl-D-erythritol 2,4-cyclodiphosphate + CMP (R05637, EC 4.6.1.12). Catalysed by 2-C-methyl-D-erythritol 2,4-cyclodiphosphate synthase: ispF (FXN65_21815).
6. 2-C-Methyl-D-erythritol 2,4-cyclodiphosphate <=> 1-Hydroxy-2-methyl-2-butenyl 4-diphosphate. 2-C-Methyl-D-erythritol 2,4-cyclodiphosphate + 2 Reduced ferredoxin <=> 1-Hydroxy-2-methyl-2-butenyl 4-diphosphate + H2O + 2 Oxidized ferredoxin (R08689, EC 1.17.7.1). Catalysed by (E)-4-hydroxy-3-methylbut-2-enyl-diphosphate synthase: ispG (FXN65_05350). Alternatively: 1-Hydroxy-2-methyl-2-butenyl 4-diphosphate + H2O + Oxidized flavodoxin <=> 2-C-Methyl-D-erythritol 2,4-cyclodiphosphate + Reduced flavodoxin (R10859, EC 1.17.7.3). Catalysed by (E)-4-hydroxy-3-methylbut-2-enyl-diphosphate synthase: ispG.
7. 1-Hydroxy-2-methyl-2-butenyl 4-diphosphate <=> Isopentenyl diphosphate. 1-Hydroxy-2-methyl-2-butenyl 4-diphosphate + 2 Reduced ferredoxin + 2 H+ <=> Isopentenyl diphosphate + 2 Oxidized ferredoxin + H2O (R05884, EC 1.17.7.4). Catalysed by 4-hydroxy-3-methylbut-2-en-1-yl diphosphate reductase: ispH (FXN65_04275).
8. Isopentenyl diphosphate <=> Dimethylallyl diphosphate. Reaction R01123. No gene is listed for this step.

Reaction sequence 19 (genes listed for only part of it):
1. L-Aspartate <=> 4-Phospho-L-aspartate. Reaction R00480 (FXN65_20650), as in step 1 of reaction sequence 11.
2. 4-Phospho-L-aspartate <=> L-Aspartate 4-semialdehyde. Reaction R02291 (asd), as in step 2 of reaction sequence 11.
3. L-Aspartate 4-semialdehyde <=> (2S,4S)-4-Hydroxy-2,3,4,5-tetrahydrodipicolinate. L-Aspartate 4-semialdehyde + Pyruvate <=> (2S,4S)-4-Hydroxy-2,3,4,5-tetrahydrodipicolinate + H2O (R10147, EC 4.3.3.7). Catalysed by 4-hydroxy-tetrahydrodipicolinate synthase: dapA (FXN65_19460), FXN65_21330.
4. (2S,4S)-4-Hydroxy-2,3,4,5-tetrahydrodipicolinate <=> 2,3,4,5-Tetrahydrodipicolinate. 2,3,4,5-Tetrahydrodipicolinate + NAD+ + H2O <=> (2S,4S)-4-Hydroxy-2,3,4,5-tetrahydrodipicolinate + NADH + H+ (R04198, EC 1.17.1.8). Catalysed by 4-hydroxy-tetrahydrodipicolinate reductase: dapB (FXN65_23820). Alternatively: 2,3,4,5-Tetrahydrodipicolinate + NADP+ + H2O <=> (2S,4S)-4-Hydroxy-2,3,4,5-tetrahydrodipicolinate + NADPH + H+ (R04199, EC 1.17.1.8). Catalysed by 4-hydroxy-tetrahydrodipicolinate reductase: dapB.
5. 2,3,4,5-Tetrahydrodipicolinate <=> LL-2,6-Diaminoheptanedioate. Reaction R07613. No gene is listed for this step.
6. LL-2,6-Diaminoheptanedioate <=> meso-2,6-Diaminoheptanedioate (R02735, EC 5.1.1.7). Catalysed by diaminopimelate epimerase: dapF (FXN65_12885), dapF (FXN65_26995).
7. meso-2,6-Diaminoheptanedioate <=> L-Lysine. meso-2,6-Diaminoheptanedioate <=> L-Lysine + CO2 (R00451, EC 4.1.1.20). Catalysed by diaminopimelate decarboxylase: lysA (FXN65_05860), lysA (FXN65_26990).

Reaction sequence 20 (genes listed for only part of it):
1. Ammonia <=> L-Glutamine. ATP + L-Glutamate + Ammonia <=> ADP + Orthophosphate + L-Glutamine (R00253, EC 6.3.1.2). Catalysed by glutamine synthetase: FXN65_01090, FXN65_01100, FXN65_02415, FXN65_06935, FXN65_08085, FXN65_11050, FXN65_16275, FXN65_26190, FXN65_27580.
2. L-Glutamine <=> Carbamoyl phosphate. 2 ATP + L-Glutamine + HCO3- + H2O <=> 2 ADP + Orthophosphate + L-Glutamate + Carbamoyl phosphate (R00575, EC 6.3.5.5). Catalysed by carbamoyl-phosphate synthase large subunit: carB (FXN65_23805); carbamoyl-phosphate synthase small subunit: carA (FXN65_23815).
3. Carbamoyl phosphate <=> L-Citrulline. Carbamoyl phosphate + L-Ornithine <=> Orthophosphate + L-Citrulline (R01398, EC 2.1.3.3). Catalysed by ornithine carbamoyltransferase: argF (FXN65_20915), FXN65_26475.
4. L-Citrulline <=> N-(L-Arginino)succinate. ATP + L-Citrulline + L-Aspartate <=> AMP + Diphosphate + N-(L-Arginino)succinate (R01954, EC 6.3.4.5). Catalysed by argininosuccinate synthase: FXN65_20860.
5. N-(L-Arginino)succinate <=> L-Arginine. N-(L-Arginino)succinate <=> Fumarate + L-Arginine (R01086, EC 4.3.2.1). Catalysed by argininosuccinate lyase: argH (FXN65_26945).
6. L-Arginine <=> CO2 + Ammonia. Reaction R13308. No gene is listed for this step.

Reaction sequence 21:
1. Dimethylallyl diphosphate + Isopentenyl diphosphate <=> Geranyl diphosphate. Dimethylallyl diphosphate + Isopentenyl diphosphate <=> Diphosphate + Geranyl diphosphate (R01658, EC 2.5.1.1). Catalysed by geranylgeranyl diphosphate synthase, type II: ispA (FXN65_03385).
2. Geranyl diphosphate + Isopentenyl diphosphate <=> trans,trans-Farnesyl diphosphate. Geranyl diphosphate + Isopentenyl diphosphate <=> Diphosphate + trans,trans-Farnesyl diphosphate (R02003, EC 2.5.1.10). Catalysed by geranylgeranyl diphosphate synthase, type II: ispA.
3. trans,trans-Farnesyl diphosphate + Isopentenyl diphosphate <=> Geranylgeranyl diphosphate. trans,trans-Farnesyl diphosphate + Isopentenyl diphosphate <=> Diphosphate + Geranylgeranyl diphosphate (R02061, EC 2.5.1.29). Catalysed by geranylgeranyl diphosphate synthase, type II: ispA.

Further reactions:
* 3-Oxo-OPC8-CoA <=> OPC6-CoA. OPC6-CoA + Acetyl-CoA <=> CoA + 3-Oxo-OPC8-CoA (R07891, EC 2.3.1.16). Catalysed by acetyl-CoA acyltransferase: FXN65_06340, FXN65_06395, FXN65_12695, FXN65_13165, FXN65_06215, fadA (FXN65_09815), FXN65_18860.
* 3-Oxo-OPC6-CoA <=> OPC4-CoA. OPC4-CoA + Acetyl-CoA <=> CoA + 3-Oxo-OPC6-CoA (R07895, EC 2.3.1.16). Catalysed by acetyl-CoA acyltransferase: FXN65_06340, FXN65_06395, FXN65_12695, FXN65_13165, FXN65_06215, fadA, FXN65_18860.
* 3-Oxo-OPC4-CoA <=> (+)-7-Isojasmonic acid CoA. (+)-7-Isojasmonic acid CoA + Acetyl-CoA <=> CoA + 3-Oxo-OPC4-CoA (R07899, EC 2.3.1.16). Catalysed by acetyl-CoA acyltransferase: FXN65_06340, FXN65_06395, FXN65_12695, FXN65_13165, FXN65_06215, fadA, FXN65_18860.
* Acetyl-CoA <=> Acetoacetyl-CoA. 2 Acetyl-CoA <=> CoA + Acetoacetyl-CoA (R00238, EC 2.3.1.16, 2.3.1.9). Catalysed by acetyl-CoA C-acetyltransferase: FXN65_06340, FXN65_06395, FXN65_10970, FXN65_11830, FXN65_12695, FXN65_13165, FXN65_13755, FXN65_17085, FXN65_23060, FXN65_23670, FXN65_24615; acetyl-CoA acyltransferase: FXN65_06340, FXN65_06395, FXN65_12695, FXN65_13165, FXN65_06215, fadA, FXN65_18860.
* trans-Anhydromevalonate 5-phosphate <=> Isopentenyl phosphate. trans-Anhydromevalonate 5-phosphate <=> Isopentenyl phosphate + CO2 (R12895, EC 4.1.1.126). Catalysed by flavin prenyltransferase: FXN65_03540.
* (5S,6S)-6-Amino-5-hydroxycyclohexa-1,3-diene-1-carboxylate <=> (1R,6S)-6-Amino-5-oxocyclohex-2-ene-1-carboxylate (R09707, EC 5.3.3.17). Catalysed by trans-2,3-dihydro-3-hydroxyanthranilate isomerase: FXN65_03970.
* 1,4-Dihydroxy-2-naphthoyl-CoA <=> 1,4-Dihydroxy-2-naphthoate. 1,4-Dihydroxy-2-naphthoyl-CoA + H2O <=> 1,4-Dihydroxy-2-naphthoate + CoA (R07262, EC 3.1.2.28). Catalysed by 1,4-dihydroxy-2-naphthoyl-CoA hydrolase: FXN65_10225.
* 2-Phosphoglycolate <=> Glycolate. 2-Phosphoglycolate + H2O <=> Glycolate + Orthophosphate (R01334, EC 3.1.3.18). Catalysed by phosphoglycolate phosphatase: FXN65_00285, FXN65_02680, FXN65_18650.
* Hydrogen peroxide <=> Oxygen. 2 Hydrogen peroxide <=> Oxygen + 2 H2O (R00009, EC 1.11.1.6). Catalysed by catalase: FXN65_03055, FXN65_15855.
* Glyoxylate + L-Glutamate <=> 2-Oxoglutarate + Glycine. Glycine + 2-Oxoglutarate <=> Glyoxylate + L-Glutamate (R00372, EC 2.6.1.-). Catalysed by 2-aminoadipate transaminase: FXN65_18370.
* Glycine <=> L-Serine. 5,10-Methylenetetrahydrofolate + Glycine + H2O <=> Tetrahydrofolate + L-Serine (R00945, EC 2.1.2.1). Catalysed by glycine hydroxymethyltransferase: FXN65_02130, FXN65_04140, FXN65_20160, FXN65_20190, FXN65_21000.
* Hydroxypyruvate <=> D-Glycerate. D-Glycerate + NAD+ <=> Hydroxypyruvate + NADH + H+ (R01388, EC 1.1.1.29, 1.1.1.81). Catalysed by glycerate dehydrogenase: FXN65_23080; glyoxylate/hydroxypyruvate reductase: FXN65_20305.
* Hydroxypyruvate <=> D-Glycerate. D-Glycerate + NADP+ <=> Hydroxypyruvate + NADPH + H+ (R01392, EC 1.1.1.79, 1.1.1.81). Catalysed by glyoxylate/hydroxypyruvate reductase: FXN65_20305.
* Glycine <=> Ammonia. Glycine + Tetrahydrofolate + NAD+ <=> 5,10-Methylenetetrahydrofolate + Ammonia + CO2 + NADH + H+ (R01221, EC 1.4.1.27). Catalysed by glycine cleavage system P protein (glycine dehydrogenase): gcvP (FXN65_12285), gcvP (FXN65_20195), gcvP (FXN65_20995), FXN65_26680; dihydrolipoyl dehydrogenase: lpdA (FXN65_10085), lpdA (FXN65_15840); glycine cleavage system T protein (aminomethyltransferase): gcvT (FXN65_12275), gcvT (FXN65_20180), gcvT (FXN65_21010), gcvT (FXN65_26690); glycine cleavage system H protein: gcvH (FXN65_12290), gcvH (FXN65_20200), gcvH (FXN65_20990), gcvH (FXN65_26685).
* Demethylmenaquinol <=> Menaquinol. Demethylmenaquinol + S-Adenosyl-L-methionine <=> Menaquinol + S-Adenosyl-L-homocysteine (R09736, EC 2.1.1.163). Catalysed by demethylmenaquinone methyltransferase / 2-methoxy-6-polyprenyl-1,4-benzoquinol methylase: ubiE.
* D-Fructose 6-phosphate <=> D-Mannose 6-phosphate. D-Mannose 6-phosphate <=> D-Fructose 6-phosphate (R00772, EC 5.3.1.8). Catalysed by mannose-1-phosphate guanylyltransferase / mannose-6-phosphate isomerase: FXN65_05500.
* D-Mannose 6-phosphate <=> D-Mannose 1-phosphate (R01818, EC 5.4.2.8). Catalysed by phosphomannomutase / phosphoglucomutase: FXN65_27165.
* D-Mannose 1-phosphate <=> GDP-mannose. GTP + D-Mannose 1-phosphate <=> Diphosphate + GDP-mannose (R00885, EC 2.7.7.13). Catalysed by mannose-1-phosphate guanylyltransferase / mannose-6-phosphate isomerase: FXN65_05500.
* L-Galactose <=> L-Galactono-1,4-lactone. L-Galactose + NAD+ <=> L-Galactono-1,4-lactone + NADH + H+ (R07675, EC 1.1.1.122). Catalysed by D-threo-aldose 1-dehydrogenase: FXN65_11685.
* Anthraniloyl-CoA <=> 2-Methylquinolin-4-ol. Anthraniloyl-CoA + 2 Malonyl-CoA <=> 2-Methylquinolin-4-ol + 3 CO2 + 3 CoA (R12049, EC 2.3.1.-). Catalysed by acyl carrier protein: FXN65_13965, acpP (FXN65_18610).
* Indoleglycerol phosphate <=> Indole. Indoleglycerol phosphate <=> Indole + D-Glyceraldehyde 3-phosphate (R02340, EC 4.2.1.20). Catalysed by tryptophan synthase alpha chain: FXN65_00235; tryptophan synthase beta chain: trpB.
* L-Methionine <=> S-Adenosyl-L-methionine. Orthophosphate + Diphosphate + S-Adenosyl-L-methionine <=> ATP + L-Methionine + H2O (R00177, EC 2.5.1.6). Catalysed by S-adenosylmethionine synthetase: FXN65_01745.
* L-4-Hydroxyphenylglycine + L-Arginine + L-Serine <=> Nocardicin G. 5 ATP + 3 L-4-Hydroxyphenylglycine + L-Arginine + L-Serine + H2O <=> 5 AMP + 5 Diphosphate + Nocardicin G + L-4-Hydroxyphenylglycyl-L-arginine (R10880). Catalysed by MbtH protein: FXN65_12675.
* N6-Hydroxy-L-lysine <=> N6-Acetyl-N6-hydroxy-L-lysine. Acetyl-CoA + N6-Hydroxy-L-lysine <=> CoA + N6-Acetyl-N6-hydroxy-L-lysine (R03168, EC 2.3.1.102). Catalysed by acetyl CoA:N6-hydroxylysine acetyl transferase: FXN65_12665.
* L-Arogenate <=> L-Phenylalanine. L-Arogenate <=> L-Phenylalanine + H2O + CO2 (R00691, EC 4.2.1.51). Catalysed by chorismate mutase / prephenate dehydratase: pheA.
* 3-Dehydroshikimate <=> 3,4-Dihydroxybenzoate. 3-Dehydroshikimate <=> 3,4-Dihydroxybenzoate + H2O (R01627, EC 4.2.1.118). Catalysed by 3-dehydroshikimate dehydratase: FXN65_15010.
* L-Glutamate + L-Cysteine => gamma-L-Glutamyl-L-cysteine. ATP + L-Glutamate + L-Cysteine <=> ADP + Orthophosphate + gamma-L-Glutamyl-L-cysteine (R00894, EC 6.3.2.2). Catalysed by glutamate---cysteine ligase: gshA (FXN65_26620).
* trans,trans-Farnesyl diphosphate <=> di-trans,poly-cis-Undecaprenyl diphosphate. trans,trans-Farnesyl diphosphate + 8 Isopentenyl diphosphate <=> di-trans,poly-cis-Undecaprenyl diphosphate + 8 Diphosphate (R06447, EC 2.5.1.31). Catalysed by undecaprenyl diphosphate synthase: uppS (FXN65_21925).
* trans,trans-Farnesyl diphosphate <=> all-trans-Octaprenyl diphosphate. trans,trans-Farnesyl diphosphate + 5 Isopentenyl diphosphate <=> all-trans-Octaprenyl diphosphate + 5 Diphosphate (R09248, EC 2.5.1.90). Catalysed by octaprenyl-diphosphate synthase: FXN65_04215.
* Acyl-carrier protein + Malonyl-CoA <=> Malonyl-[acyl-carrier protein]. Malonyl-CoA + Acyl-carrier protein <=> CoA + Malonyl-[acyl-carrier protein] (R01626, EC 2.3.1.39). Catalysed by [acyl-carrier-protein] S-malonyltransferase: fabD (FXN65_18620).
* Acetyl-CoA <=> Malonyl-CoA. ATP + Acetyl-CoA + HCO3- <=> ADP + Orthophosphate + Malonyl-CoA (R00742, EC 6.4.1.2). Catalysed by acetyl-CoA carboxylase, biotin carboxylase subunit: accC (FXN65_24955); acetyl-CoA carboxylase carboxyl transferase subunit alpha: accA (FXN65_21865); acetyl-CoA carboxylase carboxyl transferase subunit beta: FXN65_09345; acetyl-CoA carboxylase biotin carboxyl carrier protein: FXN65_24950.
* Acetaldehyde <=> Acetate. Acetaldehyde + NAD+ + H2O <=> Acetate + NADH + H+ (R00710, EC 1.2.1.3). Catalysed by aldehyde dehydrogenase (NAD+): FXN65_15160, FXN65_15935, FXN65_20385.
* Acetate <=> Acetyl-CoA. ATP + Acetate + CoA <=> AMP + Diphosphate + Acetyl-CoA (R00235, EC 6.2.1.1). Catalysed by acetyl-CoA synthetase: FXN65_11725, FXN65_11820, FXN65_13660, acsA (FXN65_13985), acs (FXN65_20725), acs (FXN65_23660).
* Propanoyl-CoA + Acetyl-CoA <=> 2-Methylacetoacetyl-CoA. Propanoyl-CoA + Acetyl-CoA <=> CoA + 2-Methylacetoacetyl-CoA (R00927, EC 2.3.1.16). Catalysed by acetyl-CoA acyltransferase: FXN65_06340, FXN65_06395, FXN65_12695, FXN65_13165, FXN65_06215, fadA, FXN65_18860.
* Acetaldehyde <=> Acetate. Acetaldehyde + NADP+ + H2O <=> Acetate + NADPH + H+ (R00711, EC 1.2.1.-). Catalysed by aldehyde dehydrogenase: FXN65_03505, FXN65_12420.
* Malonyl-CoA <=> Dodecanoyl-[acyl-carrier protein]. Malonyl-CoA + Acetyl-CoA <=> Dodecanoyl-[acyl-carrier protein] (R11671). Catalysed by 3-oxoacyl-[acyl-carrier protein] reductase: FXN65_06715, FXN65_07555, FXN65_09000, FXN65_11985, FXN65_12795, fabG (FXN65_18615), FXN65_22710, FXN65_24620; enoyl-[acyl-carrier protein] reductase I: FXN65_18000; [acyl-carrier-protein] S-malonyltransferase: fabD.
* 4-Hydroxybenzoyl-CoA <=> 4-Hydroxybenzoate. 4-Hydroxybenzoyl-CoA + H2O <=> 4-Hydroxybenzoate + CoA (R01301, EC 3.1.2.23). Catalysed by 4-hydroxybenzoyl-CoA thioesterase: ybgC (FXN65_21430).
* L-Aspartate <=> Oxaloacetate. L-Aspartate + 2-Oxoglutarate <=> Oxaloacetate + L-Glutamate (R00355, EC 2.6.1.1). Catalysed by aspartate aminotransferase: FXN65_07190.
* Oxaloacetate <=> Phosphoenolpyruvate. ATP + Oxaloacetate <=> ADP + Phosphoenolpyruvate + CO2 (R00341, EC 4.1.1.49). Catalysed by phosphoenolpyruvate carboxykinase (ATP): FXN65_26570.
* Pyruvate <=> Phosphoenolpyruvate. ATP + Pyruvate + H2O <=> AMP + Phosphoenolpyruvate + Orthophosphate (R00199, EC 2.7.9.2). Catalysed by pyruvate, water dikinase: ppsA (FXN65_18205).
* Pyruvate <=> Phosphoenolpyruvate. ATP + Pyruvate <=> ADP + Phosphoenolpyruvate (R00200, EC 2.7.1.40). Catalysed by pyruvate kinase: pyk (FXN65_19140), pyk (FXN65_22460).
* Pyruvate <=> Acetyl-CoA. Pyruvate + CoA + NAD+ <=> Acetyl-CoA + CO2 + NADH + H+ (R00209, EC 1.2.1.104). Catalysed by pyruvate dehydrogenase E1 component subunit alpha: pdhA (FXN65_13980); pyruvate dehydrogenase E1 component subunit beta: FXN65_13975; pyruvate dehydrogenase E1 component: aceE (FXN65_25675); dihydrolipoyl dehydrogenase: lpdA; pyruvate dehydrogenase E2 component (dihydrolipoyllysine-residue acetyltransferase): FXN65_13970, aceF (FXN65_25680).
* 4-Coumarate <=> 4-Hydroxystyrene. 4-Coumarate <=> 4-Hydroxystyrene + CO2 (R02952, EC 4.1.1.102). Catalysed by flavin prenyltransferase: FXN65_03540.
* Sinapyl alcohol <=> Syringyl lignin (R03919, EC 1.11.1.21). Catalysed by catalase-peroxidase: katG (FXN65_14415).
* Dopamine <=> 3,4-Dihydroxyphenylacetaldehyde. Dopamine + H2O + Oxygen <=> 3,4-Dihydroxyphenylacetaldehyde + Ammonia + Hydrogen peroxide (R04300, EC 1.4.3.4). Catalysed by monoamine oxidase: FXN65_01690.
* (S)-4-Hydroxymandelate <=> 4-Hydroxyphenylglyoxylate. (S)-4-Hydroxymandelate + Oxygen <=> 4-Hydroxyphenylglyoxylate + Hydrogen peroxide (R06633, EC 1.1.3.46). Catalysed by 4-hydroxymandelate oxidase: FXN65_04550.
* L-Tyrosine <=> 3-(4-Hydroxyphenyl)pyruvate. L-Tyrosine + 2-Oxoglutarate <=> 3-(4-Hydroxyphenyl)pyruvate + L-Glutamate (R00734, EC 2.6.1.1, 2.6.1.57, 2.6.1.9). Catalysed by aspartate aminotransferase: FXN65_07190; histidinol-phosphate aminotransferase: FXN65_04825, FXN65_08810; aromatic-amino-acid transaminase: FXN65_09180.
* Coniferyl alcohol <=> Guaiacyl lignin (R02596, EC 1.11.1.21). Catalysed by catalase-peroxidase: katG.
* 4-Coumaryl alcohol <=> p-Hydroxyphenyl lignin (R04007, EC 1.11.1.21). Catalysed by catalase-peroxidase: katG.
* Dimethylallyl diphosphate <=> tRNA containing 6-isopentenyladenosine. Dimethylallyl diphosphate + tRNA adenine <=> Diphosphate + tRNA containing 6-isopentenyladenosine (R01122, EC 2.5.1.75). Catalysed by tRNA dimethylallyltransferase: miaA (FXN65_25385).
* Dimethylallyl diphosphate <=> 1-Hydroxy-2-methyl-2-butenyl 4-diphosphate. Dimethylallyl diphosphate + 2 Oxidized ferredoxin + H2O <=> 1-Hydroxy-2-methyl-2-butenyl 4-diphosphate + 2 Reduced ferredoxin + 2 H+ (R08210, EC 1.17.7.4). Catalysed by 4-hydroxy-3-methylbut-2-en-1-yl diphosphate reductase: ispH.
* Menaquinone <=> Menaquinol. Menaquinone + H+ + NADH <=> Menaquinol + NAD+ (R02964, EC 1.6.5.2). Catalysed by NAD(P)H dehydrogenase (quinone): FXN65_06230, FXN65_08200, FXN65_14335; NAD(P)H dehydrogenase (quinone): wrbA (FXN65_00515), FXN65_16205, wrbA (FXN65_21545).
* 2,3-Dihydroxybenzoate <=> Enterochelin. 6 ATP + 3 2,3-Dihydroxybenzoate + 3 L-Serine <=> Enterochelin + 6 AMP + 6 Diphosphate (R07644, EC 6.3.2.14). Catalysed by enterobactin synthetase component D / holo-[acyl-carrier protein] synthase: FXN65_19680.
* Phylloquinol <=> Phylloquinone. Phylloquinone + NADH + H+ <=> Phylloquinol + NAD+ (R03816, EC 1.6.5.2). Catalysed by NAD(P)H dehydrogenase (quinone): FXN65_06230, FXN65_08200, FXN65_14335; NAD(P)H dehydrogenase (quinone): wrbA, FXN65_16205.
* L-Valine <=> 3-Methyl-2-oxobutanoic acid. L-Valine + Pyruvate <=> 3-Methyl-2-oxobutanoic acid + L-Alanine (R01215, EC 2.6.1.66). Catalysed by alanine-synthesizing transaminase: FXN65_16835.
* L-Valine <=> 3-Methyl-2-oxobutanoic acid. L-Valine + H2O + NAD+ <=> 3-Methyl-2-oxobutanoic acid + Ammonia + NADH + H+ (R01434, EC 1.4.1.9). Catalysed by leucine dehydrogenase: FXN65_20595, FXN65_22810.
* L-Isoleucine <=> (S)-3-Methyl-2-oxopentanoic acid. L-Isoleucine + NAD+ + H2O <=> (S)-3-Methyl-2-oxopentanoic acid + Ammonia + NADH + H+ (R02196, EC 1.4.1.9). Catalysed by leucine dehydrogenase: FXN65_20595, FXN65_22810.
* 2-Oxoglutarate <=> Succinyl-CoA. 2-Oxoglutarate + CoA + NAD+ <=> Succinyl-CoA + CO2 + NADH + H+ (R08549, EC 1.2.1.105). Catalysed by 2-oxoglutarate dehydrogenase E1 component: FXN65_10075; dihydrolipoyl dehydrogenase: lpdA; 2-oxoglutarate dehydrogenase E2 component (dihydrolipoamide succinyltransferase): odhB (FXN65_10080).
* L-Glutamate <=> 2-Oxoglutarate. 2 L-Glutamate + NADP+ <=> L-Glutamine + 2-Oxoglutarate + NADPH + H+ (R00114, EC 1.4.1.13). Catalysed by glutamate synthase (NADPH) large chain: gltB (FXN65_25775); glutamate synthase (NADPH) small chain: FXN65_25770.
* L-Glutamate <=> L-Glutamyl 5-phosphate. ATP + L-Glutamate <=> ADP + L-Glutamyl 5-phosphate (R00239, EC 2.7.2.11). Catalysed by glutamate 5-kinase: FXN65_04235.
* L-Glutamate <=> N-Acetyl-L-glutamate. Acetyl-CoA + L-Glutamate <=> CoA + N-Acetyl-L-glutamate (R00259, EC 2.3.1.1). Catalysed by glutamate N-acetyltransferase / amino-acid N-acetyltransferase: argJ (FXN65_05060); amino-acid N-acetyltransferase: argA (FXN65_26625); N-acetylglutamate synthase: FXN65_04405.
* N-Acetyl-L-glutamate <=> N-Acetyl-L-glutamate 5-phosphate. ATP + N-Acetyl-L-glutamate <=> ADP + N-Acetyl-L-glutamate 5-phosphate (R02649, EC 2.7.2.8). Catalysed by acetylglutamate kinase: argB (FXN65_27170).
* L-Glutamate + L-Aspartate 4-semialdehyde <=> 2-Oxoglutarate + L-2,4-Diaminobutanoate (R06977, EC 2.6.1.76). Catalysed by diaminobutyrate-2-oxoglutarate transaminase: FXN65_12690.
* Uroporphyrinogen I <=> Coproporphyrinogen I. Uroporphyrinogen I <=> Coproporphyrinogen I + 4 CO2 (R04972, EC 4.1.1.37). Catalysed by uroporphyrinogen decarboxylase: hemE.
* Protoporphyrin <=> Magnesium protoporphyrin. ATP + Protoporphyrin + Magnesium cation + H2O <=> ADP + Orthophosphate + Magnesium protoporphyrin + 2 H+ (R03877, EC 6.6.1.1). Catalysed by magnesium chelatase subunit I: FXN65_03145.
* Heme <=> Heme O. Heme + H2O + trans,trans-Farnesyl diphosphate <=> Heme O + Diphosphate (R07411, EC 2.5.1.141). Catalysed by heme o synthase: FXN65_00365.
* Heme O <=> Heme A. Heme O + H2O + 2 Acceptor <=> Heme A + 2 Reduced acceptor (R07412, EC 1.17.99.9). Catalysed by heme a synthase: FXN65_00360.
* Heme <=> Biliverdin-IX-delta. Heme + 3 Reduced acceptor + 3 Oxygen <=> Biliverdin-IX-delta + CO + Fe2+ + 3 Acceptor + 3 H2O (R11816, EC 1.14.99.58). Catalysed by heme oxygenase (biliverdin-IX-beta and delta-forming): FXN65_22705.
* 3-Phospho-D-glycerate <=> 3-Phospho-D-glyceroyl phosphate. ATP + 3-Phospho-D-glycerate <=> ADP + 3-Phospho-D-glyceroyl phosphate (R01512, EC 2.7.2.3). Catalysed by phosphoglycerate kinase: FXN65_01775.
* 3-Phospho-D-glycerate <=> 3-Phosphonooxypyruvate. 3-Phospho-D-glycerate + NAD+ <=> 3-Phosphonooxypyruvate + NADH + H+ (R01513, EC 1.1.1.95). Catalysed by D-3-phosphoglycerate dehydrogenase / 2-oxoglutarate reductase: serA (FXN65_01495).
* L-Serine <=> Pyruvate. L-Serine <=> Pyruvate + Ammonia (R00220, EC 4.3.1.17, 4.3.1.19). Catalysed by L-serine dehydratase: FXN65_01910, FXN65_02095, FXN65_12280, FXN65_20185, FXN65_21005; threonine dehydratase: eutB (FXN65_00100), ilvA (FXN65_01570), ilvA (FXN65_16015), FXN65_20410.
* L-Serine <=> O-Phospho-L-serine. O-Phospho-L-serine + H2O <=> L-Serine + Orthophosphate (R00582, EC 3.1.3.3). Catalysed by phosphoserine phosphatase: serB (FXN65_25460); phosphoserine / homoserine phosphotransferase: thrH.
* O-Phospho-L-serine <=> 3-Phosphonooxypyruvate. O-Phospho-L-serine + 2-Oxoglutarate <=> 3-Phosphonooxypyruvate + L-Glutamate (R04173, EC 2.6.1.52). Catalysed by phosphoserine aminotransferase: serC (FXN65_08800).
* L-Serine <=> L-Cysteine. L-Serine + Hydrogen sulfide <=> L-Cysteine + H2O (R00891, EC 4.2.1.22). Catalysed by cystathionine beta-synthase: FXN65_01435.
* L-Serine <=> L-Cystathionine. L-Serine + L-Homocysteine <=> L-Cystathionine + H2O (R01290, EC 4.2.1.22). Catalysed by cystathionine beta-synthase: FXN65_01435.
* L-Cystathionine <=> L-Cysteine. L-Cystathionine + H2O <=> L-Cysteine + Ammonia + 2-Oxobutanoate (R01001, EC 4.4.1.1). Catalysed by cystathionine gamma-lyase: FXN65_01440.
* L-Cystathionine <=> L-Homocysteine. L-Cystathionine + H2O <=> L-Homocysteine + Ammonia + Pyruvate (R01286, EC 4.4.1.13). Catalysed by cysteine-S-conjugate beta-lyase: metC (FXN65_19480).
* L-Homocysteine <=> L-Methionine. 5-Methyltetrahydrofolate + L-Homocysteine <=> Tetrahydrofolate + L-Methionine (R00946, EC 2.1.1.13). Catalysed by 5-methyltetrahydrofolate--homocysteine methyltransferase: metH (FXN65_17825).
* 2-(2'-Methylthio)ethylmalic acid <=> 3-(2'-Methylthio)ethylmalic acid (R08620, EC 4.2.1.170). Catalysed by 3-isopropylmalate/(R)-2-methylmalate dehydratase large subunit: leuC.
* 2-Oxo-5-methylthiopentanoic acid <=> Homomethionine. 2-Oxo-5-methylthiopentanoic acid + L-Amino acid <=> Homomethionine + 2-Oxo acid (R08622, EC 2.6.1.-). Catalysed by branched-chain amino acid aminotransferase: FXN65_25665.
* L-Homocysteine <=> L-Methionine. 5-Methyltetrahydropteroyltri-L-glutamate + L-Homocysteine <=> Tetrahydropteroyltri-L-glutamate + L-Methionine (R04405, EC 2.1.1.14). Catalysed by 5-methyltetrahydropteroyltriglutamate--homocysteine methyltransferase: metE (FXN65_21020).
* D-Glycerate <=> 2-Phospho-D-glycerate. D-Glycerate + ATP <=> 2-Phospho-D-glycerate + ADP (R08572, EC 2.7.1.165). Catalysed by glycerate 2-kinase: FXN65_19135.
* 2-Phospho-D-glycerate <=> Phosphoenolpyruvate. 2-Phospho-D-glycerate <=> Phosphoenolpyruvate + H2O (R00658, EC 4.2.1.11). Catalysed by enolase 1/2/3: FXN65_21845.
* 2-Phospho-D-glycerate <=> 3-Phospho-D-glycerate (R01518, EC 5.4.2.12). Catalysed by 2,3-bisphosphoglycerate-independent phosphoglycerate mutase: FXN65_26245.
* Ammonia <=> Carbamoyl phosphate. ATP + Ammonia + HCO3- <=> ADP + Carbamoyl phosphate + H2O (R00150, EC 2.7.2.2). Catalysed by carbamate kinase: arcC (FXN65_26480).
* Ammonia <=> L-Glutamine. L-Glutamine + H2O <=> L-Glutamate + Ammonia (R00256, EC 3.5.1.2, 6.3.5.5). Catalysed by glutaminase: glsB (FXN65_10305); carbamoyl-phosphate synthase large subunit: carB; carbamoyl-phosphate synthase small subunit: carA.
* L-Proline <=> (S)-1-Pyrroline-5-carboxylate. L-Proline + NAD+ <=> (S)-1-Pyrroline-5-carboxylate + NADH + H+ (R01248, EC 1.5.1.2). Catalysed by pyrroline-5-carboxylate reductase: FXN65_01410.
* L-Proline <=> (S)-1-Pyrroline-5-carboxylate. L-Proline + NADP+ <=> (S)-1-Pyrroline-5-carboxylate + NADPH + H+ (R01251, EC 1.5.1.2). Catalysed by pyrroline-5-carboxylate reductase: FXN65_01410.
* L-Proline <=> (S)-1-Pyrroline-5-carboxylate. L-Proline + Quinone <=> (S)-1-Pyrroline-5-carboxylate + Hydroquinone (R01253, EC 1.5.5.2). Catalysed by RHH-type transcriptional regulator, proline utilization regulon repressor / proline dehydrogenase / delta 1-pyrroline-5-carboxylate dehydrogenase: putA (FXN65_18870).
* ATP + Glycerol <=> ADP + sn-Glycerol 3-phosphate (R00847, EC 2.7.1.30). Catalysed by glycerol kinase: glpK (FXN65_20935).
* Links D-Glyceraldehyde and D-Glycerate. D-Glyceraldehyde + NAD+ + H2O <=> D-Glycerate + NADH + H+ (R01752, EC 1.2.1.3). Catalysed by aldehyde dehydrogenase (NAD+): FXN65_15160, FXN65_15935, FXN65_20385.
* Links Triacylglycerol and 1,2-Diacyl-sn-glycerol. Triacylglycerol + H2O <=> 1,2-Diacyl-sn-glycerol + Fatty acid (R02250, EC 3.1.1.3). Catalysed by triacylglycerol lipase: FXN65_14855, FXN65_16665.
* CDP-diacylglycerol <=> Phosphatidylserine. CDP-diacylglycerol + L-Serine <=> CMP + Phosphatidylserine (R01800, EC 2.7.8.8). Catalysed by CDP-diacylglycerol---serine O-phosphatidyltransferase: pssA (FXN65_23485).
* Phosphatidylserine <=> Phosphatidylethanolamine. Phosphatidylserine <=> Phosphatidylethanolamine + CO2 (R02055, EC 4.1.1.65). Catalysed by phosphatidylserine decarboxylase: psd (FXN65_25445).
* Phosphatidate <=> CDP-diacylglycerol. CTP + Phosphatidate <=> Diphosphate + CDP-diacylglycerol (R01799, EC 2.7.7.41). Catalysed by phosphatidate cytidylyltransferase: FXN65_21920.
* CDP-diacylglycerol <=> Phosphatidylcholine. CDP-diacylglycerol + Choline <=> CMP + Phosphatidylcholine (R05794, EC 2.7.8.24). Catalysed by phosphatidylcholine synthase: FXN65_06915.

This pathway is Biosynthesis of secondary metabolites - Metapseudomonas lalkuanensis.
KEGG pathway plal01110
